Nicotinate and nicotinamide metabolism - Staphylococcus aureus subsp. aureus TW20 (MRSA)
KEGG pathway suw00760
Organism: Staphylococcus aureus subsp. aureus TW20 (MRSA) (Prokaryotes > Bacteria > Bacilli > Staphylococcus)
The steps and any description are KEGG's general ones. This genome's genes are matched to them by orthology.
Class: Metabolism > Metabolism of cofactors and vitamins

Reactions:
  Nicotinate D-ribonucleotide <=> Deamino-NAD+. ATP + Nicotinate D-ribonucleotide <=> Diphosphate + Deamino-NAD+ (R03005, EC 2.7.7.18). Catalysed by nicotinate-nucleotide adenylyltransferase: SATW20_15900.
  Deamino-NAD+ => NAD+. ATP + Deamino-NAD+ + Ammonia <=> AMP + Diphosphate + NAD+ (R00189, EC 6.3.1.5). Catalysed by NAD+ synthase: SATW20_19070.
  Nicotinate D-ribonucleotide <=> Nicotinate. Nicotinate D-ribonucleotide + Diphosphate + ADP + Orthophosphate <=> Nicotinate + 5-Phospho-alpha-D-ribose 1-diphosphate + ATP + H2O + H+ (R01724, EC 6.3.4.21). Catalysed by nicotinate phosphoribosyltransferase: SATW20_19080.
  Nicotinate D-ribonucleoside <=> Nicotinate. Nicotinate D-ribonucleoside + Orthophosphate <=> Nicotinate + alpha-D-Ribose 1-phosphate + H+ (R02295, EC 2.4.2.1). Catalysed by purine-nucleoside phosphorylase: deoD1 (SATW20_01470), deoD2 (SATW20_22760).
  Nicotinamide D-ribonucleotide <=> NAD+. ATP + Nicotinamide D-ribonucleotide <=> Diphosphate + NAD+ (R00137, EC 2.7.7.18). Catalysed by nicotinate-nucleotide adenylyltransferase: SATW20_15900.
  NAD+ => NADP+. ATP + NAD+ <=> ADP + NADP+ (R00104, EC 2.7.1.23). Catalysed by NAD+ kinase: ppnK (SATW20_10040).
  NAD+ => Nicotinamide. NAD+ + Histone N6-acetyl-L-lysine + H2O <=> Nicotinamide + Histone-L-lysine + O-Acetyl-ADP-ribose + H+ (R10633, EC 2.3.1.286). Catalysed by NAD-dependent protein deacetylase/lipoamidase: SATW20_23350.
  NAD+ => Nicotinamide. NAD+ + Protein N6-acetyl-L-lysine + H2O <=> Nicotinamide + Protein lysine + O-Acetyl-ADP-ribose + H+ (R10634, EC 2.3.1.286). Catalysed by NAD-dependent protein deacetylase/lipoamidase: SATW20_23350.
  Nicotinamide-beta-riboside <=> Nicotinamide. Nicotinamide-beta-riboside + Orthophosphate <=> Nicotinamide + alpha-D-Ribose 1-phosphate (R02294, EC 2.4.2.1). Catalysed by purine-nucleoside phosphorylase: deoD1, deoD2.
